lactose and galactose degradation I in an organism or community that the file does not name
Subsystem of filtered-Reactions.tbl (DriesClose/Validation-PaRMMoSaHN), a genome-scale metabolic model of an organism or community that the file does not name. It holds 4 reactions and 15 genes.

1. Lactose 6-phosphate 6-phosphogalactohydrolase, EC 3.2.1.85
   H2O + Lactose-6-phosphate => beta-D-Glucose + 6-Phospho-D-galactose  (cytosol)
   Genes: EABAIN_01065 or EABAIN_02290 or EABAIN_02920 or EABAIN_04415 or EABAIN_07255 or EABAIN_07515 or EABAIN_07675 or EABAIN_09015 or EABAIN_12540

2. D-Galactose 6-phosphate ketol-isomerase, EC 5.3.1.26
   6-Phospho-D-galactose <=> D-Tagatose 6-phosphate  (cytosol)
   Genes: EABAIN_12510 and EABAIN_12515

3. ATP:D-tagatose-6-phosphate 1-phosphotransferase, EC 2.7.1.11
   ATP + D-Tagatose 6-phosphate => H+ + ADP + D-Tagatose 1,6-biphosphate  (cytosol)
   Genes: EABAIN_05465 or EABAIN_07175 or EABAIN_12520

4. D-tagatose 1,6-bisphosphate D-glyceraldehyde-3-phosphate-lyase (glycerone-phosphate-forming), EC 4.1.2.40
   D-Tagatose 1,6-biphosphate <=> Glycerone-phosphate + Glyceraldehyde3-phosphate  (cytosol)
   Genes: EABAIN_10665